A KEGG organism pathway
Organism: Neorhizobium galegae bv. orientalis HAMBI 540 (Prokaryotes > Bacteria > Alphaproteobacteria > Neorhizobium)
The steps and any description are KEGG's general ones. This genome's genes are matched to them by orthology.

Reaction sequence 1
Step 1: L-Serine <=> O-Acetyl-L-serine. L-Serine + Acetyl-CoA <=> O-Acetyl-L-serine + CoA (R00586, EC 2.3.1.30). Catalysed by serine O-acetyltransferase: RG540_CH15660, RG540_CH34660.
Step 2: O-Acetyl-L-serine + Hydrogen sulfide => L-Cysteine. O-Acetyl-L-serine + Hydrogen sulfide <=> L-Cysteine + Acetate (R00897, EC 2.5.1.47). Catalysed by cysteine synthase: RG540_CH14350, RG540_CH45180.

Reaction sequence 2 (genes listed for only part of it)
Step 1: L-Aspartate => 4-Phospho-L-aspartate. ATP + L-Aspartate <=> ADP + 4-Phospho-L-aspartate (R00480, EC 2.7.2.4). Catalysed by aspartate kinase: RG540_CH04170.
Step 2: 4-Phospho-L-aspartate => L-Aspartate 4-semialdehyde. L-Aspartate 4-semialdehyde + Orthophosphate + NADP+ <=> 4-Phospho-L-aspartate + NADPH + H+ (R02291, EC 1.2.1.11). Catalysed by aspartate-semialdehyde dehydrogenase: RG540_CH40140.
Step 3: L-Aspartate 4-semialdehyde <=> L-Homoserine. L-Homoserine + NAD+ <=> L-Aspartate 4-semialdehyde + NADH + H+ (R01773, EC 1.1.1.3). Catalysed by homoserine dehydrogenase: RG540_CH15430. Alternatively: L-Homoserine + NADP+ <=> L-Aspartate 4-semialdehyde + NADPH + H+ (R01775, EC 1.1.1.3). Catalysed by homoserine dehydrogenase: RG540_CH15430.
Step 4: L-Homoserine <=> O-Succinyl-L-homoserine. Succinyl-CoA + L-Homoserine <=> CoA + O-Succinyl-L-homoserine (R01777, EC 2.3.1.46). Catalysed by homoserine O-succinyltransferase/O-acetyltransferase: RG540_CH37790.
Step 5: O-Succinyl-L-homoserine => L-Cystathionine. Reaction R03260. No gene is listed for this step.
Step 6: From the product of step 3: L-Homoserine => O-Phospho-L-homoserine. Reaction R01771. No gene is listed for this step.
Step 7: O-Phospho-L-homoserine => L-Cystathionine. Reaction R13363. No gene is listed for this step.
Step 8: L-Cystathionine => L-Homocysteine. L-Cystathionine + H2O <=> L-Homocysteine + Ammonia + Pyruvate (R01286, EC 4.4.1.13). Catalysed by cysteine-S-conjugate beta-lyase: RG540_CH15620; cysteine-S-conjugate beta-lyase: RG540_CH35010.
Step 9: L-Homocysteine => L-Methionine. 5-Methyltetrahydrofolate + L-Homocysteine <=> Tetrahydrofolate + L-Methionine (R00946, EC 2.1.1.13). Catalysed by 5-methyltetrahydrofolate--homocysteine methyltransferase: RG540_CH20290, RG540_CH20400, RG540_CH22330. Alternatively: 5-Methyltetrahydropteroyltri-L-glutamate + L-Homocysteine <=> Tetrahydropteroyltri-L-glutamate + L-Methionine (R04405, EC 2.1.1.14). Catalysed by 5-methyltetrahydropteroyltriglutamate--homocysteine methyltransferase: RG540_CH00970.

Reaction sequence 3 (genes listed for only part of it)
Step 1: L-Methionine => S-Adenosyl-L-methionine. Orthophosphate + Diphosphate + S-Adenosyl-L-methionine <=> ATP + L-Methionine + H2O (R00177, EC 2.5.1.6). Catalysed by S-adenosylmethionine synthetase: RG540_CH00460.
Step 2: S-Adenosyl-L-methionine => S-Adenosyl-L-homocysteine. Reaction R04858. No gene is listed for this step.
Step 3: S-Adenosyl-L-homocysteine => L-Homocysteine. S-Adenosyl-L-homocysteine + H2O <=> Adenosine + L-Homocysteine (R00192, EC 3.13.2.1). Catalysed by adenosylhomocysteinase: RG540_CH40700.
Step 4: L-Serine + L-Homocysteine => L-Cystathionine. Reaction R01290. No gene is listed for this step.

Further reactions
* 5'-Methylthioadenosine => 5-Methylthio-D-ribose. 5'-Methylthioadenosine + H2O <=> Adenine + 5-Methylthio-D-ribose (R01401, EC 3.2.2.9). Catalysed by adenosylhomocysteine nucleosidase: RG540_CH44890.
* 5'-Methylthioadenosine => S-Methyl-5-thio-D-ribose 1-phosphate. 5'-Methylthioadenosine + Orthophosphate <=> Adenine + S-Methyl-5-thio-D-ribose 1-phosphate (R01402, EC 2.4.2.28). Catalysed by purine-nucleoside/S-methyl-5'-thioadenosine phosphorylase / adenosine deaminase: RG540_CH25080.
* S-Adenosyl-L-homocysteine => S-Ribosyl-L-homocysteine. S-Adenosyl-L-homocysteine + H2O <=> S-Ribosyl-L-homocysteine + Adenine (R00194, EC 3.2.2.9). Catalysed by adenosylhomocysteine nucleosidase: RG540_CH44890.
* L-Methionine => Methanethiol. L-Methionine + H2O <=> Methanethiol + Ammonia + 2-Oxobutanoate (R00654, EC 4.4.1.11). Catalysed by methionine-gamma-lyase: RG540_PA04990.
* Methanethiol => L-Methionine. O-Acetyl-L-homoserine + Methanethiol <=> L-Methionine + Acetate (R00651, EC 2.5.1.49). Catalysed by O-acetylhomoserine (thiol)-lyase: RG540_CH11680.
* 5'-Methylthioadenosine => 5'-S-Methyl-5'-thioinosine. 5'-Methylthioadenosine + H2O <=> 5'-S-Methyl-5'-thioinosine + Ammonia (R09660, EC 3.5.4.31). Catalysed by 5-methylthioadenosine/S-adenosylhomocysteine deaminase: RG540_PA07340.
* S-Inosyl-L-homocysteine => S-Adenosyl-L-homocysteine. S-Adenosyl-L-homocysteine + H2O <=> S-Inosyl-L-homocysteine + Ammonia (R00193, EC 3.5.4.28). Catalysed by 5-methylthioadenosine/S-adenosylhomocysteine deaminase: RG540_PA07340.
* L-Homoserine => O-Acetyl-L-homoserine. Acetyl-CoA + L-Homoserine <=> CoA + O-Acetyl-L-homoserine (R01776, EC 2.3.1.31). Catalysed by homoserine O-succinyltransferase/O-acetyltransferase: RG540_CH37790.
* O-Acetyl-L-homoserine => L-Homocysteine. O-Acetyl-L-homoserine + Hydrogen sulfide <=> L-Homocysteine + Acetate (R01287, EC 2.5.1.49). Catalysed by O-acetylhomoserine (thiol)-lyase: RG540_CH11680.
* O-Acetyl-L-homoserine => L-Homocysteine. O-Acetyl-L-homoserine + Thiosulfate + Thioredoxin + H+ <=> L-Homocysteine + Sulfite + Thioredoxin disulfide + Acetate (R02026). Catalysed by O-acetylhomoserine (thiol)-lyase: RG540_CH11680.
* 2-Oxobutanoate <=> (S)-2-Aminobutanoate. (S)-2-Aminobutanoate + 2-Oxoglutarate <=> 2-Oxobutanoate + L-Glutamate (R10991, EC 2.6.1.42). Catalysed by branched-chain amino acid aminotransferase: RG540_CH07590.
* (S)-2-Aminobutanoate => gamma-L-Glutamyl-L-2-aminobutyrate. ATP + L-Glutamate + (S)-2-Aminobutanoate <=> ADP + Orthophosphate + gamma-L-Glutamyl-L-2-aminobutyrate (R10993, EC 6.3.2.2). Catalysed by glutamate---cysteine ligase: RG540_CH03190.
* gamma-L-Glutamyl-L-2-aminobutyrate => Ophthalmate. ATP + gamma-L-Glutamyl-L-2-aminobutyrate + Glycine <=> ADP + Orthophosphate + Ophthalmate (R10994, EC 6.3.2.3). Catalysed by glutathione synthase: RG540_CH45160.
* O-Succinyl-L-homoserine => L-Homocysteine. O-Succinyl-L-homoserine + Hydrogen sulfide <=> L-Homocysteine + Succinate (R01288, EC 2.5.1.-). Catalysed by O-succinylhomoserine sulfhydrylase: RG540_CH01220.
* L-Cysteine <=> Pyruvate. L-Cysteine + H2O <=> Hydrogen sulfide + Pyruvate + Ammonia (R00782, EC 4.4.1.13). Catalysed by cysteine-S-conjugate beta-lyase: RG540_CH15620; cysteine-S-conjugate beta-lyase: RG540_CH35010.
* 3-Sulfino-L-alanine => 3-Sulfinylpyruvate. 3-Sulfino-L-alanine + 2-Oxoglutarate <=> 3-Sulfinylpyruvate + L-Glutamate (R02619, EC 2.6.1.1). Catalysed by aspartate aminotransferase: RG540_CH24910, RG540_PA02440, RG540_CH26650, RG540_CH34140.
* Mercaptopyruvate => Pyruvate. Mercaptopyruvate + Thioredoxin <=> Hydrogen sulfide + Pyruvate + Thioredoxin disulfide (R03105, EC 2.8.1.2). Catalysed by thiosulfate/3-mercaptopyruvate sulfurtransferase: RG540_CH14330, RG540_CH29370.
* L-Cysteine <=> Mercaptopyruvate. L-Cysteine + 2-Oxoglutarate <=> Mercaptopyruvate + Glutamate (R00896, EC 2.6.1.1). Catalysed by aspartate aminotransferase: RG540_CH24910, RG540_PA02440, RG540_CH26650, RG540_CH34140.
* L-Cysteate <=> 3-Sulfopyruvate. L-Cysteate + 2-Oxoglutarate <=> 3-Sulfopyruvate + L-Glutamate (R02433, EC 2.6.1.1). Catalysed by aspartate aminotransferase: RG540_CH24910, RG540_PA02440, RG540_CH26650, RG540_CH34140.
* L-Cystine => Thiocysteine. L-Cystine + H2O <=> Pyruvate + Ammonia + Thiocysteine (R02408, EC 4.4.1.13). Catalysed by cysteine-S-conjugate beta-lyase: RG540_CH15620; cysteine-S-conjugate beta-lyase: RG540_CH35010.
* L-Serine => Dehydroalanine. L-Serine <=> Dehydroalanine + H2O (R00590, EC 4.3.1.17). Catalysed by L-serine dehydratase: RG540_CH18800.
* O-Phospho-L-serine <=> 3-Phosphonooxypyruvate. O-Phospho-L-serine + 2-Oxoglutarate <=> 3-Phosphonooxypyruvate + L-Glutamate (R04173, EC 2.6.1.52). Catalysed by phosphoserine aminotransferase: RG540_CH29770.
* 3-Phosphonooxypyruvate <=> 3-Phospho-D-glycerate. 3-Phospho-D-glycerate + NAD+ <=> 3-Phosphonooxypyruvate + NADH + H+ (R01513, EC 1.1.1.95). Catalysed by D-3-phosphoglycerate dehydrogenase / 2-oxoglutarate reductase: RG540_CH29760.
* O-Phospho-L-serine => L-Cysteine. O-Phospho-L-serine + Hydrogen sulfide <=> L-Cysteine + Orthophosphate (R07274, EC 2.5.1.47). Catalysed by cysteine synthase: RG540_CH14350, RG540_CH45180.
* (2R)-3-Sulfolactate <=> 3-Sulfopyruvate. (2R)-3-Sulfolactate + NAD+ <=> 3-Sulfopyruvate + NADH + H+ (R07136, EC 1.1.1.37). Catalysed by malate dehydrogenase: RG540_CH36730.
* (2R)-3-Sulfolactate <=> 3-Sulfopyruvate. (2R)-3-Sulfolactate + NADP+ <=> 3-Sulfopyruvate + NADPH + H+ (R07137, EC 1.1.1.338). Catalysed by (2R)-3-sulfolactate dehydrogenase (NADP+): RG540_CH42620.

Compounds on the reference map, across all species
S-Adenosyl-L-methionine; S-Adenosyl-L-homocysteine; Pyruvate; L-Alanine; L-Aspartate; Glutathione; Sulfate; L-Serine; L-Methionine; Sulfite; L-Cysteine; 2-Oxobutanoate; L-Homocysteine; 5'-Methylthioadenosine; 3-Phospho-D-glycerate; L-Homoserine; Hydrogen sulfide; Methanethiol; L-Aspartate 4-semialdehyde; L-Cystine; L-Cysteate; 3-Sulfino-L-alanine; D-Cysteine; Mercaptopyruvate; O-Acetyl-L-serine; O-Phospho-L-serine; O-Acetyl-L-homoserine; O-Phospho-L-homoserine; O-Succinyl-L-homoserine; S-Adenosylmethioninamine; 4-Methylthio-2-oxobutanoic acid; 1-Aminocyclopropane-1-carboxylate; L-Homocystine; Thiocysteine; Dehydroalanine; L-Cystathionine; (S)-2-Aminobutanoate; L-Methionine S-oxide; 4-Phospho-L-aspartate; 5-Methylthio-D-ribose; N-Formylmethionine; 3-Phosphonooxypyruvate; S-Inosyl-L-homocysteine; S-Ribosyl-L-homocysteine; S-Methyl-5-thio-D-ribose 1-phosphate; S-Methyl-5-thio-D-ribulose 1-phosphate; Nicotianamine; Aminoacyl-L-methionine; S-Glutathionyl-L-cysteine; 3-Sulfinylpyruvate; 3-Sulfopyruvate; 3-Mercaptolactate; S-Sulfo-L-cysteine; Ethylene; 3-(Methylthio)propanoate; Sulfur dioxide; 1-Deoxy-D-xylulose 5-phosphate; HSO3-; (S)-3-Sulfolactate; (2R)-3-Sulfolactate; 1,2-Dihydroxy-5-(methylthio)pent-1-en-3-one; 2,3-Diketo-5-methylthiopentyl-1-phosphate; 2-Hydroxy-3-keto-5-methylthiopentenyl-1-phosphate; N-Acyl-L-homoserine lactone; 5'-S-Methyl-5'-thioinosine; gamma-L-Glutamyl-L-2-aminobutyrate; Ophthalmate; S-Methyl-1-thio-D-xylulose 5-phosphate

This pathway is Cysteine and methionine metabolism - Neorhizobium galegae bv. orientalis HAMBI 540.
KEGG pathway ngg00270
Class: Metabolism > Amino acid metabolism

Cysteine and methionine are sulfur-containing amino acids. Cysteine is synthesized from serine through different pathways in different organism groups. In bacteria and plants, cysteine is converted from serine (via acetylserine) by transfer of hydrogen sulfide. In animals, methionine-derived homocysteine is used as sulfur source and its condensation product with serine (cystathionine) is converted to cysteine. Cysteine is metabolized to pyruvate in multiple routes. Methionine is an essential amino acid, which animals cannot synthesize. In bacteria and plants, methionine is synthesized from aspartate. S-Adenosylmethionine (SAM), synthesized from methionine and ATP, is a methyl group donor in many important transfer reactions including DNA methylation for regulation of gene expression. SAM may also be used to regenerate methionine in the methionine salvage pathway.

Modules complete in this genome
* Cysteine biosynthesis, serine => cysteine (M00021)

Related pathways
* Glycolysis / Gluconeogenesis; Alanine, aspartate and glutamate metabolism; Glycine, serine and threonine metabolism; Valine, leucine and isoleucine biosynthesis; Taurine and hypotaurine metabolism; Glutathione metabolism; Pyruvate metabolism; Propanoate metabolism; Pantothenate and CoA biosynthesis; Terpenoid backbone biosynthesis; Sulfur metabolism
